Iron uptake and metabolism in an organism or community that the file does not name
Subsystem of SRR9205930.asm1 (Gibbons-Lab/2021_microbiome_course_data), a genome-scale metabolic model of an organism or community that the file does not name. It holds 6 reactions and 4 genes.
The model file names no subsystems; reactions are grouped by the subsystem or pathway that their identifiers have in BiGG, VMH, KEGG or MetaCyc, so a group may be only a fragment of its pathway.

reaction | equation | compartment | EC | gene rule | PMID
Iron transport from ferric dicitrate via ABC system  periplasm | ATP [cytosol] + Fe(III)dicitrate [periplasm] + H2O [cytosol] -> ADP [cytosol] + Fe(III)dicitrate [cytosol] + H+ [cytosol] + Phosphate [cytosol] | several | - | k141_41_5 or (k141_52_274 and k141_52_275) | -
Ferric dicitrate chelation | 2 Citrate + Iron (Fe3+) <-> Fe(III)dicitrate | cytosol | - | none (spontaneous) | -
Ferrypioverdine  Pputida specific  Ton dependent transport | Ferrypyoverdine P putida KT2440 specific [extracellular space] + H+ [periplasm] -> Ferrypyoverdine P putida KT2440 specific [periplasm] + H+ [cytosol] | several | - | - | -
Ferrypyoverdine  dissociation reduction  Pputida specific | 2 Ferrypyoverdine P putida KT2440 specific + Reduced pyrroloquinoline-quinone <-> 2 Fe2+ + 2 H+ + Pyrroloquinoline-quinone + 2 Pyoverdine P putida specific | periplasm | - | - | -
Pyoverdine export system | ATP [cytosol] + H2O [cytosol] + Pyoverdine P putida specific [periplasm] -> ADP [cytosol] + H+ [cytosol] + Phosphate [cytosol] + Pyoverdine P putida specific [extracellular space] | several | - | k141_29_182 | -
Ferripyoverdine complex formation  P putida KT2440 specific | Iron (Fe3+) + Pyoverdine P putida specific <-> Ferrypyoverdine P putida KT2440 specific | extracellular space | - | none (spontaneous) | -